One subsystem of Model Exported from COBRA Toolbox (emilpaulitz/PCM), a genome-scale metabolic model of Arabidopsis thaliana: 4 reactions and 8 genes.

- Adenosine 5-triphosphate + Orthophosphate + Pyruvate → Diphosphate, Pyrophosphate + Adenosine 5-monophosphate + Phosphoenolpyruvate + H+, proton in the chloroplast. ATP:pyruvate,phosphate phosphotransferase (EC 2.7.9.1), encoded by lcl_AYRZ02000001.1_prot_PHT94976.1_2858.
- alpha-Ketoglutarate, 2-Oxoglutarate + Glutamine + 2 H+, proton + 2 Reduced ferredoxin → 2 Glutamate + 2 Oxidized ferredoxin in the chloroplast. L-glutamate:ferredoxin oxidoreductase (transaminating) (EC 1.4.7.1), encoded by T459_09583 or lcl_AYRZ02000003.1_prot_PHT87477.1_2356.
- H2O, water + [FA0705] CoA 2:0 [Acetyl coenzyme A] + Oxaloacetate → CoA + H+, proton + Citrate in the chloroplast. acetyl-CoA:oxaloacetate C-acetyltransferase (thioester-hydrolysing) (EC 2.3.3.1, 2.3.3.3, 2.3.3.5, 2.3.3.16), encoded by lcl_AYRZ02000001.1_prot_PHT95134.1_3016.
- Citrate ⇌ H2O, water + cis-Aconitate in the chloroplast. citrate hydro-lyase (cis-aconitate-forming) (EC 4.2.1.3), encoded by T459_23936 or lcl_AYRZ02000007.1_prot_PHT76445.1_1370 or lcl_AYRZ02000007.1_prot_PHT77244.1_2169 or lcl_AYRZ02000009.1_prot_PHT73151.1_1588.

Subsystem: MetaCyc:nitrogen remobilization from senescing leaves